1382924.3 (emmamglass/Bacterial_Pathogens_GENRE_Database): One carbon pool by folate
Organism: Helicobacter pylori oki422
4 reactions and 4 genes.
The model file names no subsystems; reactions are grouped by the subsystem or pathway that their identifiers have in BiGG, VMH, KEGG or MetaCyc, so a group may be only a fragment of its pathway.
Gene identifiers with a prefix, such as exm:U719_10860, appear to be sequence matches in KEGG and can belong to other species.

1. 10-Formyltetrahydrofolate:L-methionyl-tRNA N-formyltransferase (rxn30128_c), EC 2.1.2.9
   L-Methionyl-tRNA + 10-Formyltetrahydrofolate <=> N-Formylmethionyl-tRNA + H+ + Tetrahydrofolate  (cytosol)
   Genes: exm:U719_10860 or hpyf:HPOKI422_06035

2. 5-Formyltetrahydrofolate Cyclo-Ligase (rxn32228_c), EC 6.3.3.2
   ATP + 5-Formyltetrahydrofolate => 5-10-Methenyltetrahydrofolate + ADP + Phosphate  (cytosol)
   Genes: hpyf:HPOKI422_03215

3. Methenyltetrahydrofolate Cyclohydrolase (rxn35246_c), EC 3.5.4.9
   H+ + 10-Formyltetrahydrofolate <=> H2O + 5-10-Methenyltetrahydrofolate  (cytosol)
   Genes: hpyb:HPOKI102_04130

4. Methylenetetrahydrofolate Dehydrogenase (Nadp+) (rxn32777_c), EC 1.5.1.5
   NADPH + 5-10-Methenyltetrahydrofolate <=> NADP + 5-10-Methylenetetrahydrofolate  (cytosol)
   Genes: hpyb:HPOKI102_04130